A KEGG organism pathway
Organism: Klebsiella pneumoniae subsp. pneumoniae KPNIH24 (Prokaryotes > Bacteria > Enterobacteria > Klebsiella)
Projected from a reference pathway through KEGG orthologs, so not all of it need apply to this organism.

[Reaction sequence 1]
1) Pyruvate => (S)-2-Acetolactate. (S)-2-Acetolactate + CO2 <=> 2 Pyruvate (R00226, EC 2.2.1.6). Catalysed by acetolactate synthase I/II/III large subunit: KPNIH24_26090, KPNIH24_07990, KPNIH24_00615, KPNIH24_04050, KPNIH24_13240, KPNIH24_06750; acetolactate synthase I/III small subunit: KPNIH24_26085, ilvH (KPNIH24_04055); acetolactate synthase II small subunit: ilvM (KPNIH24_00620).
2) (S)-2-Acetolactate <=> 3-Hydroxy-3-methyl-2-oxobutanoic acid (R05071, EC 1.1.1.86). Catalysed by ketol-acid reductoisomerase: KPNIH24_00645.
3) 3-Hydroxy-3-methyl-2-oxobutanoic acid <=> (R)-2,3-Dihydroxy-3-methylbutanoate. (R)-2,3-Dihydroxy-3-methylbutanoate + NADP+ <=> 3-Hydroxy-3-methyl-2-oxobutanoic acid + NADPH + H+ (R04440, EC 1.1.1.86). Catalysed by ketol-acid reductoisomerase: KPNIH24_00645.
- Alternative to steps 2-3: (S)-2-Acetolactate => (R)-2,3-Dihydroxy-3-methylbutanoate. (R)-2,3-Dihydroxy-3-methylbutanoate + NADP+ <=> (S)-2-Acetolactate + NADPH + H+ (R04439, EC 1.1.1.86). Catalysed by ketol-acid reductoisomerase: KPNIH24_00645.
4) (R)-2,3-Dihydroxy-3-methylbutanoate => 3-Methyl-2-oxobutanoic acid. (R)-2,3-Dihydroxy-3-methylbutanoate <=> 3-Methyl-2-oxobutanoic acid + H2O (R04441, EC 4.2.1.9). Catalysed by dihydroxy-acid dehydratase: KPNIH24_00630.
5) 3-Methyl-2-oxobutanoic acid => L-Valine. L-Valine + 2-Oxoglutarate <=> 3-Methyl-2-oxobutanoic acid + L-Glutamate (R01214, EC 2.6.1.42). Catalysed by branched-chain amino acid aminotransferase: KPNIH24_00625.
6) New starting compound: 2-Oxobutanoate => (S)-2-Aceto-2-hydroxybutanoate. Pyruvate + 2-Oxobutanoate <=> (S)-2-Aceto-2-hydroxybutanoate + CO2 (R08648, EC 2.2.1.6). Catalysed by acetolactate synthase I/II/III large subunit: KPNIH24_26090, KPNIH24_07990, KPNIH24_00615, KPNIH24_04050, KPNIH24_13240, KPNIH24_06750; acetolactate synthase I/III small subunit: KPNIH24_26085, ilvH; acetolactate synthase II small subunit: ilvM.
7) (S)-2-Aceto-2-hydroxybutanoate <=> (R)-3-Hydroxy-3-methyl-2-oxopentanoate (R05069, EC 1.1.1.86). Catalysed by ketol-acid reductoisomerase: KPNIH24_00645.
8) (R)-3-Hydroxy-3-methyl-2-oxopentanoate <=> (R)-2,3-Dihydroxy-3-methylpentanoate. (R)-2,3-Dihydroxy-3-methylpentanoate + NADP+ <=> (R)-3-Hydroxy-3-methyl-2-oxopentanoate + NADPH + H+ (R05068, EC 1.1.1.86). Catalysed by ketol-acid reductoisomerase: KPNIH24_00645.
9) (R)-2,3-Dihydroxy-3-methylpentanoate => (S)-3-Methyl-2-oxopentanoic acid. (R)-2,3-Dihydroxy-3-methylpentanoate <=> (S)-3-Methyl-2-oxopentanoic acid + H2O (R05070, EC 4.2.1.9). Catalysed by dihydroxy-acid dehydratase: KPNIH24_00630.
10) (S)-3-Methyl-2-oxopentanoic acid => L-Isoleucine. L-Isoleucine + 2-Oxoglutarate <=> (S)-3-Methyl-2-oxopentanoic acid + L-Glutamate (R02199, EC 2.6.1.42). Catalysed by branched-chain amino acid aminotransferase: KPNIH24_00625.

[Reaction sequence 2]
1) 3-Methyl-2-oxobutanoic acid + Acetyl-CoA => alpha-Isopropylmalate. alpha-Isopropylmalate + CoA <=> Acetyl-CoA + 3-Methyl-2-oxobutanoic acid + H2O (R01213, EC 2.3.3.13). Catalysed by 2-isopropylmalate synthase: KPNIH24_04040, KPNIH24_08335.
2) alpha-Isopropylmalate <=> (2R,3S)-3-Isopropylmalate. alpha-Isopropylmalate <=> 2-Isopropylmaleate + H2O (R03968, EC 4.2.1.33). Catalysed by 3-isopropylmalate/(R)-2-methylmalate dehydratase large subunit: KPNIH24_04030; 3-isopropylmalate/(R)-2-methylmalate dehydratase small subunit: leuD (KPNIH24_04025). Then: (2R,3S)-3-Isopropylmalate <=> 2-Isopropylmaleate + H2O (R04001, EC 4.2.1.33). Catalysed by 3-isopropylmalate/(R)-2-methylmalate dehydratase large subunit: KPNIH24_04030; 3-isopropylmalate/(R)-2-methylmalate dehydratase small subunit: leuD.
3) (2R,3S)-3-Isopropylmalate => 4-Methyl-2-oxopentanoate. (2R,3S)-3-Isopropylmalate + NAD+ <=> (2S)-2-Isopropyl-3-oxosuccinate + NADH + H+ (R04426, EC 1.1.1.85). Catalysed by 3-isopropylmalate dehydrogenase: KPNIH24_04035. Then: 4-Methyl-2-oxopentanoate + CO2 <=> (2S)-2-Isopropyl-3-oxosuccinate (R01652). Non-enzymatic.

[Reaction sequence 3 (genes listed for only part of it)]
1) Pyruvate => (R)-2-Methylmalate. Reaction R07399. No gene is listed for this step.
2) (R)-2-Methylmalate => 2-Methylmaleate. (R)-2-Methylmalate <=> 2-Methylmaleate + H2O (R03896, EC 4.2.1.35). Catalysed by 3-isopropylmalate/(R)-2-methylmalate dehydratase large subunit: KPNIH24_04030; 3-isopropylmalate/(R)-2-methylmalate dehydratase small subunit: leuD.
3) 2-Methylmaleate => D-erythro-3-Methylmalate. 2-Methylmaleate + H2O <=> D-erythro-3-Methylmalate (R03898, EC 4.2.1.35). Catalysed by 3-isopropylmalate/(R)-2-methylmalate dehydratase large subunit: KPNIH24_04030; 3-isopropylmalate/(R)-2-methylmalate dehydratase small subunit: leuD.
4) D-erythro-3-Methylmalate => 2-Oxobutanoate. 2-Oxobutanoate + CO2 + NADH + H+ <=> D-erythro-3-Methylmalate + NAD+ (R00994, EC 1.1.1.85). Catalysed by 3-isopropylmalate dehydrogenase: KPNIH24_04035.

[Further reactions]
- L-Threonine => 2-Oxobutanoate. L-Threonine <=> 2-Oxobutanoate + Ammonia (R00996, EC 4.3.1.19). Catalysed by threonine dehydratase: KPNIH24_00635, KPNIH24_12025.
- 3-Methyl-2-oxobutanoic acid <=> L-Valine. L-Valine + Pyruvate <=> 3-Methyl-2-oxobutanoic acid + L-Alanine (R01215, EC 2.6.1.66). Catalysed by valine--pyruvate aminotransferase: avtA (KPNIH24_25390); alanine-synthesizing transaminase: KPNIH24_09920.
- L-Leucine <=> 4-Methyl-2-oxopentanoate. L-Leucine + 2-Oxoglutarate <=> 4-Methyl-2-oxopentanoate + L-Glutamate (R01090, EC 2.6.1.42). Catalysed by branched-chain amino acid aminotransferase: KPNIH24_00625.

The pathway described above: Valine, leucine and isoleucine biosynthesis - Klebsiella pneumoniae subsp. pneumoniae KPNIH24
KEGG pathway kph00290
Class: Metabolism > Amino acid metabolism

[Modules complete in this genome]
- Valine/isoleucine biosynthesis, pyruvate => valine / 2-oxobutanoate => isoleucine (M00019)
- Isoleucine biosynthesis, threonine => 2-oxobutanoate => isoleucine (M00570)
- Leucine biosynthesis, 2-oxoisovalerate => 2-oxoisocaproate (M00432)
